Escherichia coli str. K-12 substr. MG1655 (cgj-tang/MAMBO_MCMC_run): Glycerophospholipid metabolism (part 1 of 2)
Organism: Escherichia coli
223 reactions and 27 genes.
The model file names no subsystems; reactions are grouped by the subsystem or pathway that their identifiers have in BiGG, VMH, KEGG or MetaCyc, so a group may be only a fragment of its pathway.

1. 14-methyl-hexa-decanoyl-ACP[acyl-carrier-protein] transferase (AIHPDCOATA), EC 2.3.1.180
   14-methyl-hexa-decanoyl-ACP + CoA ⇌ acyl carrier protein + fa12coa,Anteiso-C17:0 CoA Anteisoheptadecanoyl-CoA  (cytosol)
   Genes: 0000000.0.peg.1135

2. 2-methylbutanoyl-CoA[acyl-carrier-protein] transferase (2MBCOATA), EC 2.3.1.180
   2-methylbutanoyl-CoA(4-) + acyl carrier protein ⇌ 2-methylbutanoyl-ACP,2-methylbutyryl-ACP + CoA  (cytosol)
   Genes: 0000000.0.peg.1135

3. 12-methyl-tetra-decanoyl-ACP[acyl-carrier-protein] transferase (AIPDCOATA), EC 2.3.1.180
   12-methyl-tetra-decanoyl-ACP + CoA ⇌ acyl carrier protein + fa4coa,Anteiso-C15:0 CoA Anteisopentadecanoyl-CoA  (cytosol)
   Genes: 0000000.0.peg.1135

4. 2-methylpropionyl-CoA[acyl-carrier-protein] transferase (IBCOATA), EC 2.3.1.180
   acyl carrier protein + isobutyryl-CoA(4-) ⇌ 2-methylpropionyl-ACP,isobutyryl-ACP + CoA  (cytosol)
   Genes: 0000000.0.peg.1135

5. 14-methyl-pentadecanoyl-ACP[acyl-carrier-protein] transferase (IHDCOATA), EC 2.3.1.180
   14-methyl-pentadecanoyl-ACP + CoA ⇌ acyl carrier protein + fa6coa,Iso-C16:0 CoA Isohexadecanoyl-CoA  (cytosol)
   Genes: 0000000.0.peg.1135

6. 15-methyl-hexa-decanoyl-ACP[acyl-carrier-protein] transferase (IHPDCOATA), EC 2.3.1.180
   15-methyl-hexa-decanoyl-ACP + CoA ⇌ acyl carrier protein + fa11coa, Iso-C17:0 CoA Isoheptadecanoyl-CoA  (cytosol)
   Genes: 0000000.0.peg.1135

7. 13-methyl-tetra-decanoyl-ACP[acyl-carrier-protein] transferase (IPDCOATA), EC 2.3.1.180
   13-methyl-tetra-decanoyl-ACP + CoA ⇌ acyl carrier protein + fa3coa,Iso-C15:0 CoA Isopentadecanoyl-CoA  (cytosol)
   Genes: 0000000.0.peg.1135

8. 12-methyl-tridecanoyl-ACP[acyl-carrier-protein] transferase (ITDCOATA), EC 2.3.1.180
   12-methyl-tridecanoyl-ACP + CoA ⇌ acyl carrier protein + fa1coa,Iso-C14:0 CoA Isotetradecanoyl-CoA  (cytosol)
   Genes: 0000000.0.peg.1135

9. 3-methylbutanoyl-CoA[acyl-carrier-protein] transferase (IVCOATA), EC 2.3.1.180
   acyl carrier protein + Isovaleryl-CoA ⇌ 3-methylbutanoyl-ACP,isovaleryl-ACP + CoA  (cytosol)
   Genes: 0000000.0.peg.1135

10. hexadecanoyl-ACP[acyl-carrier-protein] transferase (PMTCOATA), EC 2.3.1.180
   CoA + Palmitoyl-ACP (n-C16:0ACP) ⇌ acyl carrier protein + Palmitoyl-CoA (n-C16:0CoA)  (cytosol)
   Genes: 0000000.0.peg.1135

11. stearyl-ACP[acyl-carrier-protein] transferase (STCOATA), EC 2.3.1.180
   CoA + Octadecanoyl-ACP (n-C18:0ACP) ⇌ acyl carrier protein + Stearoyl-CoA (n-C18:0CoA)  (cytosol)
   Genes: 0000000.0.peg.1135

12. tetradecanoyl-ACP[acyl-carrier-protein] transferase (TDCOATA), EC 2.3.1.180
   CoA + Myristoyl-ACP (n-C14:0ACP) ⇌ acyl carrier protein + Tetradecanoyl-CoA (n-C14:0CoA)  (cytosol)
   Genes: 0000000.0.peg.1135

13. myristoyl-1-acylglycerol-3-phosphate O-acyltransferase (ACOAAGPAT140), EC 2.3.1.51
   1-tetradecanoyl-sn-glycerol 3-phosphate + Tetradecanoyl-CoA (n-C14:0CoA) → CoA + 1,2-ditetradecanoyl-sn-glycerol 3-phosphate  (cytosol)
   Genes: 0000000.0.peg.3112

14. CDP-diacylglycerol synthetase (n-C14:0) (DASYN140), EC 2.7.7.41
   CTP + H+ + 1,2-ditetradecanoyl-sn-glycerol 3-phosphate → CDP-1,2-ditetradecanoylglycerol + Diphosphate  (cytosol)
   Genes: 0000000.0.peg.1472 or 0000000.0.peg.182

15. CDP-Diacylglycerol pyrophostatase (n-C14:0) (CDAPPA140), EC 3.6.1.26
   CDP-1,2-ditetradecanoylglycerol + H2O → CMP + 2 H+ + 1,2-ditetradecanoyl-sn-glycerol 3-phosphate  (cytosol)
   Genes: 0000000.0.peg.4035

16. Phospholipase A1 (phosphatidate, n-C14:0) (PLIPA1A140), EC 3.1.1.32
   H2O + 1,2-ditetradecanoyl-sn-glycerol 3-phosphate → 2-tetradecanoyl-sn-glycerol 3-phosphate + tetradecanoate (n-C14:0)  (cytosol)
   Genes: 0000000.0.peg.3937

17. Lysophospholipase L2 (2-acylglycerophosphotidate, n-C14:0) (LPLIPAL2A140), EC 3.1.1.5
   2-tetradecanoyl-sn-glycerol 3-phosphate + H2O → Glycerol 3-phosphate + 2 H+ + tetradecanoate (n-C14:0)  (cytosol)
   Genes: 0000000.0.peg.3941

18. glycerol-3-phosphate acyltransferase (C12:0) (G3PAT120), EC 2.3.1.15
   Dodecanoyl-ACP (n-C12:0ACP) + Glycerol 3-phosphate → 1-acyl-sn-glycerol 3-phosphate(2-) + acyl carrier protein  (cytosol)
   Genes: (0000000.0.peg.1133 and 0000000.0.peg.3152) or 0000000.0.peg.4158

19. 1-tetradecanoyl-sn-glycerol 3-phosphate O-acyltransferase (n-C12:0) (AGPAT120), EC 2.3.1.51
   1-acyl-sn-glycerol 3-phosphate(2-) + Dodecanoyl-ACP (n-C12:0ACP) → acyl carrier protein + 1,2-didodecanoyl-sn-glycerol 3-phosphate  (cytosol)
   Genes: 0000000.0.peg.3112

20. CDP-diacylglycerol synthetase (n-C12:0) (DASYN120), EC 2.7.7.41
   CTP + H+ + 1,2-didodecanoyl-sn-glycerol 3-phosphate → CDP-1,2-didodecanoylglycerol + Diphosphate  (cytosol)
   Genes: 0000000.0.peg.1472 or 0000000.0.peg.182

21. CDP-Diacylglycerol pyrophostatase (n-C12:0) (CDAPPA120), EC 3.6.1.26
   CDP-1,2-didodecanoylglycerol + H2O → CMP + 2 H+ + 1,2-didodecanoyl-sn-glycerol 3-phosphate  (cytosol)
   Genes: 0000000.0.peg.4035

22. Phospholipase A1 (phosphatidate, n-C12:0) (PLIPA1A120), EC 3.1.1.32
   H2O + 1,2-didodecanoyl-sn-glycerol 3-phosphate → 2-dodecanoyl-sn-glycerol 3-phosphate + laurate  (cytosol)
   Genes: 0000000.0.peg.3937

23. Lysophospholipase L2 (2-acylglycerophosphotidate, n-C12:0) (LPLIPAL2A120), EC 3.1.1.5
   2-dodecanoyl-sn-glycerol 3-phosphate + H2O → laurate + Glycerol 3-phosphate + 2 H+  (cytosol)
   Genes: 0000000.0.peg.3941

24. glycerol-3-phosphate acyltransferase (C14:0) (G3PAT140), EC 2.3.1.15
   Glycerol 3-phosphate + Myristoyl-ACP (n-C14:0ACP) → 1-tetradecanoyl-sn-glycerol 3-phosphate + acyl carrier protein  (cytosol)
   Genes: (0000000.0.peg.1133 and 0000000.0.peg.3152) or 0000000.0.peg.4158

25. 1-tetradecanoyl-sn-glycerol 3-phosphate O-acyltransferase (n-C14:0) (AGPAT140), EC 2.3.1.51
   1-tetradecanoyl-sn-glycerol 3-phosphate + Myristoyl-ACP (n-C14:0ACP) → acyl carrier protein + 1,2-ditetradecanoyl-sn-glycerol 3-phosphate  (cytosol)
   Genes: 0000000.0.peg.3112

26. Phospholipase A2 (phosphatidate, n-C14:0) (PLIPA2A140), EC 3.1.1.4
   H2O + 1,2-ditetradecanoyl-sn-glycerol 3-phosphate → 1-tetradecanoyl-sn-glycerol 3-phosphate + H+ + tetradecanoate (n-C14:0)  (cytosol)
   Genes: 0000000.0.peg.3937

27. Lysophospholipase L1 (2-acylglycerophosphotidate, n-C14:0) (LPLIPAL1A140), EC 3.1.1.5
   1-tetradecanoyl-sn-glycerol 3-phosphate + H2O → Glycerol 3-phosphate + H+ + tetradecanoate (n-C14:0)  (cytosol)
   Genes: 0000000.0.peg.3941

28. glycerol-3-phosphate acyltransferase (C14:1) (G3PAT141), EC 2.3.1.15
   Glycerol 3-phosphate + cis-tetradec-7-enoyl-[acyl-carrier protein] (n-C14:1) → 1-tetradec-7-enoyl-sn-glycerol 3-phosphate + acyl carrier protein  (cytosol)
   Genes: (0000000.0.peg.1133 and 0000000.0.peg.3152) or 0000000.0.peg.4158

29. 1-tetradec-7-enoyl-sn-glycerol 3-phosphate O-acyltransferase (n-C14:1) (AGPAT141), EC 2.3.1.51
   1-tetradec-7-enoyl-sn-glycerol 3-phosphate + cis-tetradec-7-enoyl-[acyl-carrier protein] (n-C14:1) → acyl carrier protein + 1,2-ditetradec-7-enoyl-sn-glycerol 3-phosphate  (cytosol)
   Genes: 0000000.0.peg.3112

30. CDP-diacylglycerol synthetase (n-C14:1) (DASYN141), EC 2.7.7.41
   CTP + H+ + 1,2-ditetradec-7-enoyl-sn-glycerol 3-phosphate → CDP-1,2-ditetradec-7-enoylglycerol + Diphosphate  (cytosol)
   Genes: 0000000.0.peg.1472 or 0000000.0.peg.182

31. CDP-Diacylglycerol pyrophostatase (n-C14:1) (CDAPPA141), EC 3.6.1.26
   CDP-1,2-ditetradec-7-enoylglycerol + H2O → CMP + 2 H+ + 1,2-ditetradec-7-enoyl-sn-glycerol 3-phosphate  (cytosol)
   Genes: 0000000.0.peg.4035

32. Phospholipase A1 (phosphatidate, n-C14:1) (PLIPA1A141), EC 3.1.1.32
   H2O + 1,2-ditetradec-7-enoyl-sn-glycerol 3-phosphate → 2-tetradec-7-enoyl-sn-glycerol 3-phosphate + tetradecenoate (n-C14:1)  (cytosol)
   Genes: 0000000.0.peg.3937

33. Lysophospholipase L2 (2-acylglycerophosphotidate, n-C14:1) (LPLIPAL2A141), EC 3.1.1.5
   2-tetradec-7-enoyl-sn-glycerol 3-phosphate + H2O → Glycerol 3-phosphate + 2 H+ + tetradecenoate (n-C14:1)  (cytosol)
   Genes: 0000000.0.peg.3941

34. glycerol-3-phosphate acyltransferase (C16:0) (G3PAT160), EC 2.3.1.15
   Glycerol 3-phosphate + Palmitoyl-ACP (n-C16:0ACP) → 1-hexadecanoyl-sn-glycerol 3-phosphate + acyl carrier protein  (cytosol)
   Genes: (0000000.0.peg.1133 and 0000000.0.peg.3152) or 0000000.0.peg.4158

35. palmitoyl-1-acylglycerol-3-phosphate O-acyltransferase (ACOAAGPAT160), EC 2.3.1.51
   1-hexadecanoyl-sn-glycerol 3-phosphate + Palmitoyl-CoA (n-C16:0CoA) → CoA + 1,2-dihexadecanoyl-sn-glycerol 3-phosphate  (cytosol)
   Genes: 0000000.0.peg.3112

36. CDP-diacylglycerol synthetase (n-C16:0) (DASYN160), EC 2.7.7.41
   CTP + H+ + 1,2-dihexadecanoyl-sn-glycerol 3-phosphate → CDP-1,2-dihexadecanoylglycerol + Diphosphate  (cytosol)
   Genes: 0000000.0.peg.1472 or 0000000.0.peg.182

37. CDP-Diacylglycerol pyrophostatase (n-C16:0) (CDAPPA160), EC 3.6.1.26
   CDP-1,2-dihexadecanoylglycerol + H2O → CMP + 2 H+ + 1,2-dihexadecanoyl-sn-glycerol 3-phosphate  (cytosol)
   Genes: 0000000.0.peg.4035

38. Phospholipase A1 (phosphatidate, n-C16:0) (PLIPA1A160), EC 3.1.1.32
   H2O + 1,2-dihexadecanoyl-sn-glycerol 3-phosphate → 2-hexadecanoyl-sn-glycerol 3-phosphate + Hexadecanoate (n-C16:0)  (cytosol)
   Genes: 0000000.0.peg.3937

39. Lysophospholipase L2 (2-acylglycerophosphotidate, n-C16:0) (LPLIPAL2A160), EC 3.1.1.5
   2-hexadecanoyl-sn-glycerol 3-phosphate + H2O → Glycerol 3-phosphate + 2 H+ + Hexadecanoate (n-C16:0)  (cytosol)
   Genes: 0000000.0.peg.3941

40. glycerol-3-phosphate acyltransferase (C16:1) (G3PAT161), EC 2.3.1.15
   Glycerol 3-phosphate + cis-hexadec-9-enoyl-[acyl-carrier protein] (n-C16:1) → 1-hexadec-9-enoyl-sn-glycerol 3-phosphate + acyl carrier protein  (cytosol)
   Genes: (0000000.0.peg.1133 and 0000000.0.peg.3152) or 0000000.0.peg.4158

41. 1-hexadec-7-enoyl-sn-glycerol 3-phosphate O-acyltransferase (n-C16:1) (AGPAT161), EC 2.3.1.51
   1-hexadec-9-enoyl-sn-glycerol 3-phosphate + cis-hexadec-9-enoyl-[acyl-carrier protein] (n-C16:1) → acyl carrier protein + 1,2-dihexadec-9-enoyl-sn-glycerol 3-phosphate  (cytosol)
   Genes: 0000000.0.peg.3112

42. CDP-diacylglycerol synthetase (n-C16:1) (DASYN161), EC 2.7.7.41
   CTP + H+ + 1,2-dihexadec-9-enoyl-sn-glycerol 3-phosphate → CDP-1,2-dihexadec-9-enoylglycerol + Diphosphate  (cytosol)
   Genes: 0000000.0.peg.1472 or 0000000.0.peg.182

43. CDP-Diacylglycerol pyrophostatase (n-C16:1) (CDAPPA161), EC 3.6.1.26
   CDP-1,2-dihexadec-9-enoylglycerol + H2O → CMP + 2 H+ + 1,2-dihexadec-9-enoyl-sn-glycerol 3-phosphate  (cytosol)
   Genes: 0000000.0.peg.4035

44. Phospholipase A1 (phosphatidate, n-C16:1) (PLIPA1A161), EC 3.1.1.32
   H2O + 1,2-dihexadec-9-enoyl-sn-glycerol 3-phosphate → 2-hexadec-9-enoyl-sn-glycerol 3-phosphate + Hexadecenoate (n-C16:1)  (cytosol)
   Genes: 0000000.0.peg.3937

45. Lysophospholipase L2 (2-acylglycerophosphotidate, n-C16:1) (LPLIPAL2A161), EC 3.1.1.5
   2-hexadec-9-enoyl-sn-glycerol 3-phosphate + H2O → Glycerol 3-phosphate + 2 H+ + Hexadecenoate (n-C16:1)  (cytosol)
   Genes: 0000000.0.peg.3941

46. glycerol-3-phosphate acyltransferase (C18:0) (G3PAT180), EC 2.3.1.15
   Glycerol 3-phosphate + Octadecanoyl-ACP (n-C18:0ACP) → 1-octadecanoyl-sn-glycerol 3-phosphate + acyl carrier protein  (cytosol)
   Genes: (0000000.0.peg.1133 and 0000000.0.peg.3152) or 0000000.0.peg.4158

47. stearoyl-1-acylglycerol-3-phosphate O-acyltransferase (ACOAAGPAT180), EC 2.3.1.51
   1-octadecanoyl-sn-glycerol 3-phosphate + Stearoyl-CoA (n-C18:0CoA) → CoA + 1,2-dioctadecanoyl-sn-glycerol 3-phosphate  (cytosol)
   Genes: 0000000.0.peg.3112

48. CDP-diacylglycerol synthetase (n-C18:0) (DASYN180), EC 2.7.7.41
   CTP + H+ + 1,2-dioctadecanoyl-sn-glycerol 3-phosphate → CDP-1,2-dioctadecanoylglycerol + Diphosphate  (cytosol)
   Genes: 0000000.0.peg.1472 or 0000000.0.peg.182

49. CDP-Diacylglycerol pyrophostatase (n-C18:0) (CDAPPA180), EC 3.6.1.26
   CDP-1,2-dioctadecanoylglycerol + H2O → CMP + 2 H+ + 1,2-dioctadecanoyl-sn-glycerol 3-phosphate  (cytosol)
   Genes: 0000000.0.peg.4035

50. Phospholipase A1 (phosphatidate, n-C18:0) (PLIPA1A180), EC 3.1.1.32
   H2O + 1,2-dioctadecanoyl-sn-glycerol 3-phosphate → 2-octadecanoyl-sn-glycerol 3-phosphate + octadecanoate (n-C18:0)  (cytosol)
   Genes: 0000000.0.peg.3937

51. Lysophospholipase L2 (2-acylglycerophosphotidate, n-C18:0) (LPLIPAL2A180), EC 3.1.1.5
   2-octadecanoyl-sn-glycerol 3-phosphate + H2O → Glycerol 3-phosphate + 2 H+ + octadecanoate (n-C18:0)  (cytosol)
   Genes: 0000000.0.peg.3941

52. glycerol-3-phosphate acyltransferase (C18:1) (G3PAT181), EC 2.3.1.15
   Glycerol 3-phosphate + cis-octadec-11-enoyl-[acyl-carrier protein] (n-C18:1) → 1-octadec-11-enoyl-sn-glycerol 3-phosphate + acyl carrier protein  (cytosol)
   Genes: (0000000.0.peg.1133 and 0000000.0.peg.3152) or 0000000.0.peg.4158

53. 1-octadec-7-enoyl-sn-glycerol 3-phosphate O-acyltransferase (n-C18:1) (AGPAT181), EC 2.3.1.51
   1-octadec-11-enoyl-sn-glycerol 3-phosphate + cis-octadec-11-enoyl-[acyl-carrier protein] (n-C18:1) → acyl carrier protein + 1,2-dioctadec-11-enoyl-sn-glycerol 3-phosphate  (cytosol)
   Genes: 0000000.0.peg.3112

54. CDP-diacylglycerol synthetase (n-C18:1) (DASYN181), EC 2.7.7.41
   CTP + H+ + 1,2-dioctadec-11-enoyl-sn-glycerol 3-phosphate → CDP-1,2-dioctadec-11-enoylglycerol + Diphosphate  (cytosol)
   Genes: 0000000.0.peg.1472 or 0000000.0.peg.182

55. CDP-Diacylglycerol pyrophostatase (n-C18:1) (CDAPPA181), EC 3.6.1.26
   CDP-1,2-dioctadec-11-enoylglycerol + H2O → CMP + 2 H+ + 1,2-dioctadec-11-enoyl-sn-glycerol 3-phosphate  (cytosol)
   Genes: 0000000.0.peg.4035

56. Phospholipase A1 (phosphatidate, n-C18:1) (PLIPA1A181), EC 3.1.1.32
   H2O + 1,2-dioctadec-11-enoyl-sn-glycerol 3-phosphate → 2-octadec-11-enoyl-sn-glycerol 3-phosphate + octadecenoate (n-C18:1)  (cytosol)
   Genes: 0000000.0.peg.3937

57. Lysophospholipase L2 (2-acylglycerophosphotidate, n-C18:1) (LPLIPAL2A181), EC 3.1.1.5
   2-octadec-11-enoyl-sn-glycerol 3-phosphate + H2O → Glycerol 3-phosphate + 2 H+ + octadecenoate (n-C18:1)  (cytosol)
   Genes: 0000000.0.peg.3941

58. anteisopentadecanoyl-glycerol-3-phosphate O-acyltransferase (G3PATAI15), EC 2.3.1.15
   fa4coa,Anteiso-C15:0 CoA Anteisopentadecanoyl-CoA + Glycerol 3-phosphate + H+ → 1-anteisopentadecanoyl-sn-glycerol 3-phosphate (12-methyl-tetradecanoyl, anteiso-C15) + CoA  (cytosol)
   Genes: (0000000.0.peg.1133 and 0000000.0.peg.3152) or 0000000.0.peg.4158

59. anteisopentadecanoyl-1-acylglycerol-3-phosphate O-acyltransferase (ACOAAGPATAI15), EC 2.3.1.51
   1-anteisopentadecanoyl-sn-glycerol 3-phosphate (12-methyl-tetradecanoyl, anteiso-C15) + fa4coa,Anteiso-C15:0 CoA Anteisopentadecanoyl-CoA → CoA + H+ + 1,2-dianteisopentadecanoyl-sn-glycerol 3-phosphate (12-methyl-tetradecanoyl, anteiso-C15)  (cytosol)
   Genes: 0000000.0.peg.3112

60. anteisopentadecanoyl-phosphatidate cytidylyltransferase (DASYNAI15), EC 2.7.7.41
   CTP + H+ + 1,2-dianteisopentadecanoyl-sn-glycerol 3-phosphate (12-methyl-tetradecanoyl, anteiso-C15) → CDP-1,2-dianteisopentadecanoylglycerol (12-methyl-tetradecanoyl, anteiso-C15) + Diphosphate  (cytosol)
   Genes: 0000000.0.peg.1472 or 0000000.0.peg.182

61. anteisopentadecanoyl-CDPdiacylglycerolsn-glycerol-3-phosphate 3-phosphatidyltransferase (PGSAAI15), EC 2.7.8.5
   CDP-1,2-dianteisopentadecanoylglycerol (12-methyl-tetradecanoyl, anteiso-C15) + Glycerol 3-phosphate → CMP + H+ + Phosphatidylglycerophosphate (12-methyl-tetradecanoyl, anteiso-C15)  (cytosol)
   Genes: 0000000.0.peg.1471 or 0000000.0.peg.1993

62. anteisopentadecanoyl-Phosphatidylglycerophosphate phosphohydrolase (PGPPAI15), EC 3.1.3.27
   H2O + Phosphatidylglycerophosphate (12-methyl-tetradecanoyl, anteiso-C15) → Phosphatidylglycerol (12-methyl-tetradecanoyl, anteiso-C15) + phosphate  (cytosol)
   Genes: 0000000.0.peg.1329 or 0000000.0.peg.434

63. anteisopentadecanoyl-cardiolipin synthase (CLPNSAI15), EC 2.7.8.-
   2 Phosphatidylglycerol (12-methyl-tetradecanoyl, anteiso-C15) ⇌ cardiolipin (12-methyl-tetradecanoyl, anteiso-C15) + Glycerol  (cytosol)
   Genes: 0000000.0.peg.1087 or 0000000.0.peg.1299 or 0000000.0.peg.815

64. myristoyl-cardiolipin synthase (CLPNS140), EC 2.7.8.-
   2 Phosphatidylglycerol (ditetradecanoyl, n-C14:0) ⇌ cardiolipin (tetratetradecanoyl, n-C14:0) + Glycerol  (cytosol)
   Genes: 0000000.0.peg.1087 or 0000000.0.peg.1299 or 0000000.0.peg.815

65. palmitoyl-cardiolipin synthase (CLPNS160), EC 2.7.8.-
   2 Phosphatidylglycerol (dihexadecanoyl, n-C16:0) ⇌ cardiolipin (tetrahexadecanoyl, n-C16:0) + Glycerol  (cytosol)
   Genes: 0000000.0.peg.1087 or 0000000.0.peg.1299 or 0000000.0.peg.815

66. stearoyl-cardiolipin synthase (CLPNS180), EC 2.7.8.-
   2 Phosphatidylglycerol (dioctadecanoyl, n-C18:0) ⇌ cardiolipin (tetraoctadecanoyl, n-C18:0) + Glycerol  (cytosol)
   Genes: 0000000.0.peg.1087 or 0000000.0.peg.1299 or 0000000.0.peg.815

67. anteisoheptadecanoyl-cardiolipin synthase (CLPNSAI17), EC 2.7.8.-
   2 Phosphatidylglycerol (14-methyl-hexadecanoyl, anteiso-C17) ⇌ cardiolipin (14-methyl-hexadecanoyl, anteiso-C17) + Glycerol  (cytosol)
   Genes: 0000000.0.peg.1087 or 0000000.0.peg.1299 or 0000000.0.peg.815

68. isotetradecanoyl-cardiolipin synthase (CLPNSI14), EC 2.7.8.-
   2 Phosphatidylglycerol (12-methyltridecanoyl, iso-C14) ⇌ cardiolipin (12-methyl-tridecanoyl, iso-C14) + Glycerol  (cytosol)
   Genes: 0000000.0.peg.1087 or 0000000.0.peg.1299 or 0000000.0.peg.815

69. isopentadecanoyl-cardiolipin synthase (CLPNSI15), EC 2.7.8.-
   2 Phosphatidylglycerol (13-methyltetradecanoyl, iso-C15) ⇌ cardiolipin (13-methyl-tetradecanoyl, iso-C15) + Glycerol  (cytosol)
   Genes: 0000000.0.peg.1087 or 0000000.0.peg.1299 or 0000000.0.peg.815

70. isohexadecanoyl-cardiolipin synthase (CLPNSI16), EC 2.7.8.-
   2 Phosphatidylglycerol (14-methylpentadecanoyl, iso-C16) ⇌ cardiolipin (14-methyl-pentadecanoyl, iso-C16) + Glycerol  (cytosol)
   Genes: 0000000.0.peg.1087 or 0000000.0.peg.1299 or 0000000.0.peg.815

71. isoheptadecanoyl-cardiolipin synthase (CLPNSI17), EC 2.7.8.-
   2 Phosphatidylglycerol (15-methyl-hexadecanoyl, iso-C17) ⇌ cardiolipin (15-methyl-hexadecanoyl, iso-C17) + Glycerol  (cytosol)
   Genes: 0000000.0.peg.1087 or 0000000.0.peg.1299 or 0000000.0.peg.815

72. anteisopentadecanoyl-CDPdiacylglycerol-serine O-phosphatidyltransferase (PSSAAI15), EC 2.7.8.8
   CDP-1,2-dianteisopentadecanoylglycerol (12-methyl-tetradecanoyl, anteiso-C15) + L-serine → CMP + H+ + Phosphatidylserine (12-methyl-tetradecanoyl, anteiso-C15)  (cytosol)
   Genes: 0000000.0.peg.2688

73. anteisopentadecanoyl-phosphatidylserine decarboxylase (PSDAI15), EC 4.1.1.65
   H+ + Phosphatidylserine (12-methyl-tetradecanoyl, anteiso-C15) → CO2 + Phosphatidylethanolamine (12-methyl-tetradecanoyl, anteiso-C15)  (cytosol)
   Genes: 0000000.0.peg.4294

74. anteisoheptadecanoyl-glycerol-3-phosphate O-acyltransferase (G3PATAI17), EC 2.3.1.15
   fa12coa,Anteiso-C17:0 CoA Anteisoheptadecanoyl-CoA + Glycerol 3-phosphate → 1-anteisoheptadecanoyl-sn-glycerol 3-phosphate (14-methyl-hexadecanoyl, anteiso-C17) + CoA  (cytosol)
   Genes: (0000000.0.peg.1133 and 0000000.0.peg.3152) or 0000000.0.peg.4158

75. anteisoheptadecanoyl-1-acylglycerol-3-phosphate O-acyltransferase (ACOAAGPATAI17), EC 2.3.1.51
   1-anteisoheptadecanoyl-sn-glycerol 3-phosphate (14-methyl-hexadecanoyl, anteiso-C17) + fa12coa,Anteiso-C17:0 CoA Anteisoheptadecanoyl-CoA → CoA + 1,2-dianteisoheptadecanoyl-sn-glycerol 3-phosphate (14-methyl-hexadecanoyl, anteiso-C17)  (cytosol)
   Genes: 0000000.0.peg.3112

76. anteisoheptadecanoyl-phosphatidate cytidylyltransferase (DASYNAI17), EC 2.7.7.41
   CTP + H+ + 1,2-dianteisoheptadecanoyl-sn-glycerol 3-phosphate (14-methyl-hexadecanoyl, anteiso-C17) → CDP-1,2-dianteisoheptadecanoylglycerol (14-methyl-hexadecanoyl, anteiso-C17) + Diphosphate  (cytosol)
   Genes: 0000000.0.peg.1472 or 0000000.0.peg.182

77. anteisoheptadecanoyl-CDPdiacylglycerolsn-glycerol-3-phosphate 3-phosphatidyltransferase (PGSAAI17), EC 2.7.8.5
   CDP-1,2-dianteisoheptadecanoylglycerol (14-methyl-hexadecanoyl, anteiso-C17) + Glycerol 3-phosphate → CMP + H+ + Phosphatidylglycerophosphate (14-methyl-hexadecanoyl, anteiso-C17)  (cytosol)
   Genes: 0000000.0.peg.1471 or 0000000.0.peg.1993

78. anteisoheptadecanoyl-Phosphatidylglycerophosphate phosphohydrolase (PGPPAI17), EC 3.1.3.27
   H2O + Phosphatidylglycerophosphate (14-methyl-hexadecanoyl, anteiso-C17) → Phosphatidylglycerol (14-methyl-hexadecanoyl, anteiso-C17) + phosphate  (cytosol)
   Genes: 0000000.0.peg.1329 or 0000000.0.peg.434

79. anteisoheptadecanoyl-CDPdiacylglycerol-serine O-phosphatidyltransferase (PSSAAI17), EC 2.7.8.8
   CDP-1,2-dianteisoheptadecanoylglycerol (14-methyl-hexadecanoyl, anteiso-C17) + L-serine → CMP + H+ + Phosphatidylserine (14-methyl-hexadecanoyl, anteiso-C17)  (cytosol)
   Genes: 0000000.0.peg.2688

80. anteisoheptadecanoyl-phosphatidylserine decarboxylase (PSDAI17), EC 4.1.1.65
   H+ + Phosphatidylserine (14-methyl-hexadecanoyl, anteiso-C17) → CO2 + Phosphatidylethanolamine (14-methyl-hexadecanoyl, anteiso-C17)  (cytosol)
   Genes: 0000000.0.peg.4294

81. isotetradecanoyl-glycerol-3-phosphate O-acyltransferase (G3PATI14), EC 2.3.1.15
   Glycerol 3-phosphate + H+ + fa1coa,Iso-C14:0 CoA Isotetradecanoyl-CoA → 1-isotetradecanoyl-sn-glycerol 3-phosphate (12-methyl-tridecanoyl, iso-C14) + CoA  (cytosol)
   Genes: (0000000.0.peg.1133 and 0000000.0.peg.3152) or 0000000.0.peg.4158

82. isotetradecanoyl-1-acylglycerol-3-phosphate O-acyltransferase (ACOAAGPATI14), EC 2.3.1.51
   1-isotetradecanoyl-sn-glycerol 3-phosphate (12-methyl-tridecanoyl, iso-C14) + fa1coa,Iso-C14:0 CoA Isotetradecanoyl-CoA → CoA + H+ + 1,2-diisotetradecanoyl-sn-glycerol 3-phosphate (12-methyl-tridecanoyl, iso-C14)  (cytosol)
   Genes: 0000000.0.peg.3112

83. isotetradecanoyl-phosphatidate cytidylyltransferase (DASYNI14), EC 2.7.7.41
   CTP + H+ + 1,2-diisotetradecanoyl-sn-glycerol 3-phosphate (12-methyl-tridecanoyl, iso-C14) → CDP-1,2-diisotetradecanoylglycerol (12-methyl-tridecanoyl, iso-C14) + Diphosphate  (cytosol)
   Genes: 0000000.0.peg.1472 or 0000000.0.peg.182

84. isotetradecanoyl-CDPdiacylglycerolsn-glycerol-3-phosphate 3-phosphatidyltransferase (PGSAI14), EC 2.7.8.5
   CDP-1,2-diisotetradecanoylglycerol (12-methyl-tridecanoyl, iso-C14) + Glycerol 3-phosphate → CMP + H+ + Phosphatidylglycerophosphate (12-methyltridecanoyl, iso-C14)  (cytosol)
   Genes: 0000000.0.peg.1471 or 0000000.0.peg.1993

85. isotetradecanoyl-Phosphatidylglycerophosphate phosphohydrolase (PGPPI14), EC 3.1.3.27
   H2O + Phosphatidylglycerophosphate (12-methyltridecanoyl, iso-C14) → Phosphatidylglycerol (12-methyltridecanoyl, iso-C14) + phosphate  (cytosol)
   Genes: 0000000.0.peg.1329 or 0000000.0.peg.434

86. isotetradecanoyl-CDPdiacylglycerol-serine O-phosphatidyltransferase (PSSAI14), EC 2.7.8.8
   CDP-1,2-diisotetradecanoylglycerol (12-methyl-tridecanoyl, iso-C14) + L-serine → CMP + H+ + Phosphatidylserine (12-methyl-tridecanoyl, iso-C14)  (cytosol)
   Genes: 0000000.0.peg.2688

87. isotetradecanoyl-phosphatidylserine decarboxylase (PSDI14), EC 4.1.1.65
   H+ + Phosphatidylserine (12-methyl-tridecanoyl, iso-C14) → CO2 + Phosphatidylethanolamine (12-methyl-tridecanoyl, iso-C14)  (cytosol)
   Genes: 0000000.0.peg.4294

88. isopentadecanoyl-glycerol-3-phosphate O-acyltransferase (G3PATI15), EC 2.3.1.15
   Glycerol 3-phosphate + H+ + fa3coa,Iso-C15:0 CoA Isopentadecanoyl-CoA → 1-isopentadecanoyl-sn-glycerol 3-phosphate (13-methyl-tetradecanoyl, iso-C15) + CoA  (cytosol)
   Genes: (0000000.0.peg.1133 and 0000000.0.peg.3152) or 0000000.0.peg.4158

89. isopentadecanoyl-1-acylglycerol-3-phosphate O-acyltransferase (ACOAAGPATI15), EC 2.3.1.51
   1-isopentadecanoyl-sn-glycerol 3-phosphate (13-methyl-tetradecanoyl, iso-C15) + fa3coa,Iso-C15:0 CoA Isopentadecanoyl-CoA → CoA + H+ + 1,2-diisopentadecanoyl-sn-glycerol 3-phosphate (13-methyl-tetradecanoyl, iso-C15)  (cytosol)
   Genes: 0000000.0.peg.3112

90. isopentadecanoyl-phosphatidate cytidylyltransferase (DASYNI15), EC 2.7.7.41
   CTP + H+ + 1,2-diisopentadecanoyl-sn-glycerol 3-phosphate (13-methyl-tetradecanoyl, iso-C15) → CDP-1,2-diisopentadecanoylglycerol (13-methyl-tetradecanoyl, iso-C15) + Diphosphate  (cytosol)
   Genes: 0000000.0.peg.1472 or 0000000.0.peg.182

91. isopentadecanoyl-CDPdiacylglycerolsn-glycerol-3-phosphate 3-phosphatidyltransferase (PGSAI15), EC 2.7.8.5
   CDP-1,2-diisopentadecanoylglycerol (13-methyl-tetradecanoyl, iso-C15) + Glycerol 3-phosphate → CMP + H+ + Phosphatidylglycerophosphate (13-methyltetradecanoyl, iso-C15)  (cytosol)
   Genes: 0000000.0.peg.1471 or 0000000.0.peg.1993

92. isopentadecanoyl-Phosphatidylglycerophosphate phosphohydrolase (PGPPI15), EC 3.1.3.27
   H2O + Phosphatidylglycerophosphate (13-methyltetradecanoyl, iso-C15) → Phosphatidylglycerol (13-methyltetradecanoyl, iso-C15) + phosphate  (cytosol)
   Genes: 0000000.0.peg.1329 or 0000000.0.peg.434

93. isopentadecanoyl-CDPdiacylglycerol-serine O-phosphatidyltransferase (PSSAI15), EC 2.7.8.8
   CDP-1,2-diisopentadecanoylglycerol (13-methyl-tetradecanoyl, iso-C15) + L-serine → CMP + H+ + Phosphatidylserine (13-methyl-tetradecanoyl, iso-C15)  (cytosol)
   Genes: 0000000.0.peg.2688

94. isopentadecanoyl-phosphatidylserine decarboxylase (PSDI15), EC 4.1.1.65
   H+ + Phosphatidylserine (13-methyl-tetradecanoyl, iso-C15) → CO2 + Phosphatidylethanolamine (13-methyl-tetradecanoyl, iso-C15)  (cytosol)
   Genes: 0000000.0.peg.4294

95. isohexadecanoyl-glycerol-3-phosphate O-acyltransferase (G3PATI16), EC 2.3.1.15
   Glycerol 3-phosphate + H+ + fa6coa,Iso-C16:0 CoA Isohexadecanoyl-CoA → 1-isohexadecanoyl-sn-glycerol 3-phosphate (14-methyl-pentadecanoyl, iso-C16) + CoA  (cytosol)
   Genes: (0000000.0.peg.1133 and 0000000.0.peg.3152) or 0000000.0.peg.4158

96. isohexadecanoyl-1-acylglycerol-3-phosphate O-acyltransferase (ACOAAGPATI16), EC 2.3.1.51
   1-isohexadecanoyl-sn-glycerol 3-phosphate (14-methyl-pentadecanoyl, iso-C16) + fa6coa,Iso-C16:0 CoA Isohexadecanoyl-CoA → CoA + H+ + 1,2-diisohexadecanoyl-sn-glycerol 3-phosphate (14-methyl-pentadecanoyl, iso-C16)  (cytosol)
   Genes: 0000000.0.peg.3112

97. isohexadecanoyl-phosphatidate cytidylyltransferase (DASYNI16), EC 2.7.7.41
   CTP + H+ + 1,2-diisohexadecanoyl-sn-glycerol 3-phosphate (14-methyl-pentadecanoyl, iso-C16) → CDP-1,2-diisohexadecanoylglycerol (14-methyl-pentadecanoyl, iso-C16) + Diphosphate  (cytosol)
   Genes: 0000000.0.peg.1472 or 0000000.0.peg.182

98. isohexadecanoyl-CDPdiacylglycerolsn-glycerol-3-phosphate 3-phosphatidyltransferase (PGSAI16), EC 2.7.8.5
   CDP-1,2-diisohexadecanoylglycerol (14-methyl-pentadecanoyl, iso-C16) + Glycerol 3-phosphate → CMP + H+ + Phosphatidylglycerophosphate (14-methylpentadecanoyl, iso-C16)  (cytosol)
   Genes: 0000000.0.peg.1471 or 0000000.0.peg.1993

99. isohexadecanoyl-Phosphatidylglycerophosphate phosphohydrolase (PGPPI16), EC 3.1.3.27
   H2O + Phosphatidylglycerophosphate (14-methylpentadecanoyl, iso-C16) → Phosphatidylglycerol (14-methylpentadecanoyl, iso-C16) + phosphate  (cytosol)
   Genes: 0000000.0.peg.1329 or 0000000.0.peg.434

100. isohexadecanoyl-CDPdiacylglycerol-serine O-phosphatidyltransferase (PSSAI16), EC 2.7.8.8
   CDP-1,2-diisohexadecanoylglycerol (14-methyl-pentadecanoyl, iso-C16) + L-serine → CMP + H+ + Phosphatidylserine (14-methyl-pentadecanoyl, iso-C16)  (cytosol)
   Genes: 0000000.0.peg.2688

101. isohexadecanoyl-phosphatidylserine decarboxylase (PSDI16), EC 4.1.1.65
   H+ + Phosphatidylserine (14-methyl-pentadecanoyl, iso-C16) → CO2 + Phosphatidylethanolamine (14-methyl-pentadecanoyl, iso-C16)  (cytosol)
   Genes: 0000000.0.peg.4294

102. isoheptadecanoyl-glycerol-3-phosphate O-acyltransferase (G3PATI17), EC 2.3.1.15
   Glycerol 3-phosphate + fa11coa, Iso-C17:0 CoA Isoheptadecanoyl-CoA → 1-isoheptadecanoyl-sn-glycerol 3-phosphate (15-methyl-hexadecanoyl, iso-C17) + CoA  (cytosol)
   Genes: (0000000.0.peg.1133 and 0000000.0.peg.3152) or 0000000.0.peg.4158

103. isoheptadecanoyl-1-acylglycerol-3-phosphate O-acyltransferase (ACOAAGPATI17), EC 2.3.1.51
   1-isoheptadecanoyl-sn-glycerol 3-phosphate (15-methyl-hexadecanoyl, iso-C17) + fa11coa, Iso-C17:0 CoA Isoheptadecanoyl-CoA → CoA + 1,2-diisoheptadecanoyl-sn-glycerol 3-phosphate (15-methyl-hexadecanoyl, iso-C17)  (cytosol)
   Genes: 0000000.0.peg.3112

104. isoheptadecanoyl-phosphatidate cytidylyltransferase (DASYNI17), EC 2.7.7.41
   CTP + H+ + 1,2-diisoheptadecanoyl-sn-glycerol 3-phosphate (15-methyl-hexadecanoyl, iso-C17) → CDP-1,2-diisoheptadecanoylglycerol (15-methyl-hexadecanoyl, iso-C17) + Diphosphate  (cytosol)
   Genes: 0000000.0.peg.1472 or 0000000.0.peg.182

105. isoheptadecanoyl-CDPdiacylglycerolsn-glycerol-3-phosphate 3-phosphatidyltransferase (PGSAI17), EC 2.7.8.5
   CDP-1,2-diisoheptadecanoylglycerol (15-methyl-hexadecanoyl, iso-C17) + Glycerol 3-phosphate → CMP + H+ + Phosphatidylglycerophosphate (15-methyl-hexadecanoyl, iso-C17)  (cytosol)
   Genes: 0000000.0.peg.1471 or 0000000.0.peg.1993

106. isoheptadecanoyl-Phosphatidylglycerophosphate phosphohydrolase (PGPPI17), EC 3.1.3.27
   H2O + Phosphatidylglycerophosphate (15-methyl-hexadecanoyl, iso-C17) → Phosphatidylglycerol (15-methyl-hexadecanoyl, iso-C17) + phosphate  (cytosol)
   Genes: 0000000.0.peg.1329 or 0000000.0.peg.434